A KEGG organism pathway
Organism: Xanthomonas oryzae pv. oryzae MAFF 311018 (Prokaryotes > Bacteria > other Gammaproteobacteria > Xanthomonas)
Derived from the reference map by orthology, which does not show that the pathway is active here.

Interactions and regulation (reference wiring, genes placed by orthology):
* Orthophosphate is linked to XOO3464 [phoR] (relation type not given).
* XOO3464 [phoR] activates XOO3463 [phoB] by phosphorylation.
* XOO3463 [phoB] induces expression of XOO3119 [ALP].
* Magnesium cation is linked to XOO0386 [phoQ] (relation type not given).
* XOO0386 [phoQ] activates XOO0385 [phoP] by phosphorylation.
* XOO0385 [phoP] induces expression of XOO4367 [phoN].
* Polymyxin B is linked to XOO0386 [phoQ] (relation type not given).
* XOO1167 [sdiA] activates XOO2929 [uvrY].
* XOO4090 [baeS] activates XOO4091 [baeR] by phosphorylation.
* XOO4091 [baeR] represses expression of XOO3957 [mdtA], XOO3958 [mdtB] and XOO3959 [mdtC].
* L-Noradrenaline/L-Adrenaline activates XOO1084 [qseC].
* XOO1084 [qseC] activates XOO1083 [qseB] by phosphorylation.
* XOO1083 [qseB] induces expression of XOO2439 [fliC], XOO2480 [fliA] and XOO0625 [motA]/XOO2687 [motA].
* Potassium cation activates XOO3621 [kdpD].
* XOO3621 [kdpD] activates XOO3620 [kdpE] by phosphorylation.
* XOO3620 [kdpE] induces expression of XOO3624 [kdpA], XOO3623 [kdpB] and XOO3622 [kdpC].
* XOO1004 [tctE] activates XOO1003 [tctD] by phosphorylation.
* XOO1875 [glnD] activates XOO0188 [glnB]/XOO4227 [glnB].
* XOO0188 [glnB]/XOO4227 [glnB] activates XOO4225 [glnL].
* XOO4225 [glnL] activates XOO4224 [glnG] by phosphorylation.
* XOO4224 [glnG] induces expression of XOO4228 [glnA] group (XOO4228 [glnA], XOO1273 [glnA], XOO2623 [glnA], XOO2625 [glnA]).
* Nitrogen is linked to XOO4225 [glnL] (relation type not given).
* XOO1475 [pilS] activates the complex of XOO1474 [pilR] + XOO1183 [rpoN]/XOO2445 [rpoN] by phosphorylation.
* The complex of XOO1474 [pilR] + XOO1183 [rpoN]/XOO2445 [rpoN] induces expression of XOO0542 [pilA]/XOO1468 [pilA].
* L-Noradrenaline/L-Adrenaline is linked to XOO1084 [qseC] (relation type not given).
* The complex of XOO1650 [pilJ] + XOO1651 [chpA] + XOO1649 [pilI] activates XOO1647 [pilG] and XOO1648 [pilH]/XOO0836 [pilH] by phosphorylation.
* The complex of XOO1371 [cheA]/XOO2483 [cheA]/XOO2693 [cheA] + XOO2073 [mcp] group (XOO2073 [mcp], XOO2417 [mcp], XOO1370 [mcp], XOO2711 [mcp], XOO2701 [mcp], XOO2698 [mcp], XOO2700 [mcp], XOO2704 [mcp], XOO2703 [mcp], XOO2702 [mcp]) + XOO1369 [cheW]/XOO2690 [cheW]/XOO2706 [cheW] activates XOO2481 [cheY]/XOO2692 [cheY], XOO2714 [cheB]/XOO1366 [cheB]/XOO0593 [cheBR] and XOO2427 [cheV] by phosphorylation.
* XOO2714 [cheB]/XOO1366 [cheB]/XOO0593 [cheBR] inhibits XOO2073 [mcp] group by demethylation.
* XOO1367 [cheR]/XOO2712 [cheR]/XOO0593 [cheBR] activates XOO2073 [mcp] group by methylation.
* XOO1651 [chpA] activates XOO1652 [chpB] by phosphorylation.
* XOO1652 [chpB] inhibits XOO1650 [pilJ] by demethylation.
* XOO3780 [algZ] activates XOO3779 [algR] by phosphorylation.
* cis-11-Methyl-2-dodecenoic acid/12-Methyltetradecanoic acid is linked to XOO2724 [rpfC] (relation type not given).
* XOO2724 [rpfC] activates XOO2725 [rpfG] by phosphorylation.
* XOO2724 [rpfC] dissociates from XOO2723 [rpfF].
* XOO2725 [rpfG] acts indirectly on XOO1183 [rpoN]/XOO2445 [rpoN].
* XOO2094 [regB] activates XOO2093 [regA] by phosphorylation.
* XOO2093 [regA] induces expression of XOO2852 [CYC], XOO2602 [UQCRFS1], XOO2601 [CYTB], XOO2600 [CYC1], XOO0589 [cydA]/XOO1171 [cydA]/XOO2506 [cydA], XOO0588 [cydB]/XOO1172 [cydB] and XOO2508 [cydX].
* XOO2425 [flgM] inhibits XOO2480 [fliA].

Genes:
* XOO3464: two-component system sensor protein [K07636; EC 2.7.13.3]
* XOO3463: two-component system regulatory protein [K07657]
* XOO3119: alkaline phosphatase [K01077; EC 3.1.3.1]
* XOO4290: conserved hypothetical protein [K01113; EC 3.1.3.1]
* XOO4291: alkaline phosphatase D [K01113; EC 3.1.3.1]
* XOO2333: phosphate binding protein [K02040]
* XOO2334: ABC transporter phosphate binding protein [K02040]
* XOO0386: two-component system sensor protein [K07637; EC 2.7.13.3]
* XOO0385: two-component system regulatory protein [K07660]
* XOO4367: phosphatase precursor [K09474; EC 3.1.3.2]
* XOO1747: periplasmic protease [K04771; EC 3.4.21.107]
* XOO1378: conserved hypothetical protein [K07641; EC 2.7.13.3]
* XOO4090: truncated two-component system sensor protein [K07642; EC 2.7.13.3]
* XOO4091: two-component system regulatory protein [K07664]
* XOO3957: membrane fusion protein precursor [K07799]
* XOO3958: acriflavin resistance protein [K07788]
* XOO3959: acriflavin resistance protein [K07789]
* XOO1084: conserved hypothetical protein [K07645; EC 2.7.13.3]
* XOO1083: conserved hypothetical protein [K07666]
* XOO2439: flagellar protein [K02406]
* XOO2480: RNA polymerase sigma factor FliA [K02405]
* XOO0625: chemotaxis protein [K02556]
* XOO2687: MotA protein [K02556]
* XOO3621: two-component system sensor protein [K07646; EC 2.7.13.3]
* XOO3620: two-component system regulatory protein [K07667]
* XOO3624: potassium-transporting ATPase A chain [K01546]
* XOO3623: potassium-transporting ATPase B chain [K01547; EC 7.2.2.6]
* XOO3622: potassium-transporting ATPase C chain [K01548]
* XOO1004: two-component system sensor protein [K07649; EC 2.7.13.3]
* XOO1003: two-component system regulatory protein [K07774]
* XOO3912: conserved hypothetical protein [K02259; EC 1.17.99.9]
* XOO0001: chromosomal replication initiator [K02313]
* XOO1805: conserved hypothetical protein [K14205; EC 2.3.2.3]
* XOO3875: D-alanyl-D-alanine dipeptidase [K08641; EC 3.4.13.22]
* XOO3329: conserved hypothetical protein [K07260; EC 3.4.17.14]
* XOO3780: two-component system sensor protein [K08082; EC 2.7.13.3]
* XOO3779: two-component system regulatory protein [K08083]
* XOO0351: sodium ABC transporter ATP-binding protein [K09697; EC 7.2.2.4]
* XOO0352: ABC transporter sodium permease [K09696]
* XOO2929: transcriptional regulator luxR/uhpA family [K07689]
* XOO1167: transcriptional regulator ahyR/asaR family [K07782]
* XOO2790: carbon storage regulator [K03563]
* XOO1700: beta-lactamase [K01467; EC 3.5.2.6]
* XOO1870: conserved hypothetical protein [K27078]
* XOO1873: protein U [K27078]
* XOO1868: pili assembly chaperone [K07346]
* XOO1872: pili assembly chaperone [K07346]
* XOO1871: outer membrane usher protein FasD [K07347]
* XOO1875: protein-PII uridylyltransferase [K00990; EC 2.7.7.59]
* XOO0188: nitrogen regulatory protein P-II [K04751]
* XOO4227: nitrogen regulatory protein P-II [K04751]
* XOO4225: two-component system sensor protein [K07708; EC 2.7.13.3]
* XOO4224: two-component system regulatory protein [K07712]
* XOO4228: glutamine synthetase [K01915; EC 6.3.1.2]
* XOO1273: glutamine synthetase family protein [K01915; EC 6.3.1.2]
* XOO2623: glutamine synthetase [K01915; EC 6.3.1.2]
* XOO2625: glutamine synthase [K01915; EC 6.3.1.2]
* XOO1778: acetoacetyl-CoA thiolase [K00626; EC 2.3.1.9]
* XOO3858: acyl-CoA thiolase [K00626; EC 2.3.1.9]
* XOO1014: C4-dicarboxylate transport protein [K11103]
* XOO1475: two-component system sensor protein [K02668; EC 2.7.13.3]
* XOO1474: two-component system regulatory protein [K02667]
* XOO1183: RNA polymerase sigma-54 factor [K03092]
* XOO2445: RNA polymerase sigma-54 factor [K03092]
* XOO0542: fimbrial protein [K02650]
* XOO1468: pilin [K02650]
* XOO1367: response regulator for chemotaxis [K00575; EC 2.1.1.80]
* XOO2712: chemotaxis protein methyltransferase [K00575; EC 2.1.1.80]
* XOO0593: putative methyltransferase [K13924; EC 2.1.1.80, 3.1.1.61]
* XOO2073: methyl-accepting chemotaxis protein [K03406]
* XOO2417: chemotaxis protein [K03406]
* XOO1370: chemotaxis protein [K03406]
* XOO2711: chemotaxis protein [K03406]
* XOO2701: chemotaxis protein [K03406]
* XOO2698: chemotaxis protein [K03406]
* XOO2700: chemotaxis protein [K03406]
* XOO2704: chemotaxis protein [K03406]
* XOO2703: chemotaxis protein [K03406]
* XOO2702: chemotaxis protein [K03406]
* XOO1369: chemotaxis protein [K03408]
* XOO2690: chemotaxis protein [K03408]
* XOO2706: chemotaxis protein [K03408]
* XOO1371: chemotaxis histidine protein kinase [K03407; EC 2.7.13.3]
* XOO2483: chemotaxis related protein [K03407; EC 2.7.13.3]
* XOO2693: chemotaxis protein [K03407; EC 2.7.13.3]
* XOO2481: chemotaxis protein [K03413]
* XOO2692: chemotaxis response regulator [K03413]
* XOO2714: glutamate methylesterase [K03412; EC 3.1.1.61, 3.5.1.44]
* XOO1366: protein-glutamate methylesterase [K03412; EC 3.1.1.61, 3.5.1.44]
* XOO2427: chemotaxis protein [K03415]
* XOO1650: pilus biogenesis protein [K02660]
* XOO1649: pilus biogenesis protein [K02659]
* XOO1651: PilL protein [K06596]
* XOO1647: pilus protein [K02657]
* XOO1648: PilH protein [K02658]
* XOO0836: regulatory protein pilH family [K02658]
* XOO1652: conserved hypothetical protein [K06597]
* XOO1653: conserved hypothetical protein [K06598]
* XOO2447: transcriptional regulator [K10941]
* XOO2724: rpfC protein [K10715; EC 2.7.13.3]
* XOO2725: response regulator [K13815]
* XOO3933: CAP-like protein [K10914]
* XOO2723: RpfF protein [K13816]
* XOO2094: two-component system sensor protein [K15011; EC 2.7.13.3]
* XOO2093: two-component system regulatory protein [K15012]
* XOO2602: ubiquinol cytochrome C oxidoreductase [K00411; EC 7.1.1.8]
* XOO2601: ubiquinol cytochrome C oxidoreductase [K00412]
* XOO2600: ubiquinol cytochrome C oxidoreductase [K00413]
* XOO2852: cytochrome C2 [K08738]
* XOO0589: cyanide insensitive terminal oxidase [K00425; EC 7.1.1.7]
* XOO1171: quinol oxidase subunit I [K00425; EC 7.1.1.7]
* XOO2506: truncated cytochrome D ubiquinol oxidase subunit I [K00425; EC 7.1.1.7]
* XOO0588: cyanide insensitive terminal oxidase [K00426; EC 7.1.1.7]
* XOO1172: quinol oxidase subunit II [K00426; EC 7.1.1.7]
* XOO2508: conserved hypothetical protein [K00424; EC 7.1.1.7]
* XOO0851: outer membrane protein RaxC [K12340]
* XOO3019: GumB precursor [K01991]
* XOO2172: low molecular weight phosphotyrosine protein phosphatase [K25307; EC 3.1.3.48]
* XOO2543: pectinesterase [K01051; EC 3.1.1.11]
* XOO0253: cellulase [K01179; EC 3.2.1.4]
* XOO0254: cellulase [K01179; EC 3.2.1.4]
* XOO0255: cellulase [K01179; EC 3.2.1.4]
* XOO3789: cellulase [K01179; EC 3.2.1.4]
* XOO3805: 1,4-beta-cellobiosidase [K19668; EC 3.2.1.91]
* XOO2425: flagellar protein [K02398]

The pathway described above: Two-component system - Xanthomonas oryzae pv. oryzae MAFF 311018
KEGG pathway xom02020
Class: Environmental Information Processing > Signal transduction
